One subsystem of Model Exported from COBRA Toolbox (hongzhonglu/yeast_GEM_multi_omics_analysis), a genome-scale metabolic model of Saccharomyces cerevisiae S288C: 13 reactions and 19 genes.

- D-glucose 6-phosphate ⇌ D-glucose 1-phosphate in the cytoplasm. phosphoglucomutase, encoded by PGM2 [YMR105C] or PGM1 [YKL127W].
- alpha-D-ribose 1-phosphate(2-) ⇌ ribose-5-phosphate in the cytoplasm. phosphopentomutase, encoded by PGM1 [YKL127W] or PGM2 [YMR105C] or PRM15 [YMR278W].
- ATP + ribose-5-phosphate → AMP + H+ + PRPP in the cytoplasm. phosphoribosylpyrophosphate synthetase, encoded by (PRS1 [YKL181W] and PRS2 [YER099C]) or (PRS1 [YKL181W] and PRS3 [YHL011C]) or (PRS1 [YKL181W] and PRS4 [YBL068W]) or (PRS2 [YER099C] and PRS5 [YOL061W]) or (PRS4 [YBL068W] and PRS5 [YOL061W]).
- D-ribulose 5-phosphate ⇌ ribose-5-phosphate in the cytoplasm. ribose-5-phosphate isomerase, encoded by RKI1 [YOR095C].
- D-xylulose 5-phosphate + ribose-5-phosphate ⇌ glyceraldehyde 3-phosphate + sedoheptulose 7-phosphate in the cytoplasm. transketolase 1, encoded by TKL2 [YBR117C] or TKL1 [YPR074C].
- glyceraldehyde 3-phosphate + sedoheptulose 7-phosphate ⇌ D-erythrose 4-phosphate + D-fructose 6-phosphate in the cytoplasm. transaldolase, encoded by NQM1 [YGR043C] or TAL1 [YLR354C].
- D-erythrose 4-phosphate + D-xylulose 5-phosphate ⇌ D-fructose 6-phosphate + glyceraldehyde 3-phosphate in the cytoplasm. transketolase 2, encoded by TKL2 [YBR117C] or TKL1 [YPR074C].
- H+ + NADPH + 5-dehydro-D-gluconate → NADP(+) + D-gluconate in the cytoplasm. D-Gluconate:NADP+ 5-oxidoreductase, no gene assigned.
- D-glucose 6-phosphate + NADP(+) → 6-O-phosphono-D-glucono-1,5-lactone + H+ + NADPH in the cytoplasm. glucose 6-phosphate dehydrogenase, encoded by ZWF1 [YNL241C].
- 6-O-phosphono-D-glucono-1,5-lactone + H2O → 6-phospho-D-gluconate + H+ in the cytoplasm. 6-phosphogluconolactonase, encoded by SOL4 [YGR248W] or SOL3 [YHR163W].
- 6-phospho-D-gluconate + NADP(+) → CO2 + D-ribulose 5-phosphate + NADPH in the cytoplasm. phosphogluconate dehydrogenase, encoded by GND2 [YGR256W] or GND1 [YHR183W].
- D-ribulose 5-phosphate ⇌ D-xylulose 5-phosphate in the cytoplasm. ribulose 5-phosphate 3-epimerase, encoded by RPE1 [YJL121C].
- 6-phospho-D-gluconate + H2O → phosphate + D-gluconate in the cytoplasm. 6-phosphogluconate phosphatase, no gene assigned. metabolites observed in metabolomics data (PR #156) | model.S(610,3928) curated (PR #222)

Genes: SOL4, SOL3, ZWF1, PGM2, PGM1, GND2, GND1, PRM15, PRS1, PRS2, PRS3, PRS4, PRS5, RKI1, RPE1, NQM1, TAL1, TKL2, TKL1

Subsystem: Pentose phosphate pathway